One subsystem of yl2_transposed_filled_constrained (YahyaFarooqi/AntiGEM), a genome-scale metabolic model of Bacillus subtilis subsp. subtilis str. 168: 5 reactions and 4 genes.
The model file names no subsystems; reactions are grouped by the subsystem or pathway that their identifiers have in BiGG, VMH, KEGG or MetaCyc, so a group may be only a fragment of its pathway.

1. Glycerol kinase, EC 2.7.1.30
   ATP + Glycerol -> ADP + Glycerol 3-phosphate + H+  (cytosol)
   Genes: glpK [BSU09290]

2. Phosphopentomutase, EC 5.4.2.7, 5.4.2.2
   Alpha-D-Ribose 1-phosphate <-> Alpha-D-Ribose 5-phosphate  (cytosol)
   Genes: deoB [BSU23500]

3. Phosphopentomutase 2 (deoxyribose), EC 5.4.2.7
   2-Deoxy-D-ribose 1-phosphate <-> 2-Deoxy-D-ribose 5-phosphate  (cytosol)
   Genes: deoB [BSU23500]

4. Deoxyribose-phosphate aldolase, EC 4.1.2.4
   2-Deoxy-D-ribose 5-phosphate <-> Acetaldehyde + Glyceraldehyde 3-phosphate  (cytosol)
   Genes: deoC [BSU39420]

5. Phosphoglucomutase, EC 5.4.2.2, 5.4.2.8, 5.4.2.5
   D-Glucose 1-phosphate <-> D-Glucose 6-phosphate  (cytosol)
   Genes: glmM [BSU01770]

Genes: glpK, deoC, deoB, glmM

Subsystem: Alternate Carbon Metabolism